1206733.4 (emmamglass/ProbioticsAndWomensHealth): One carbon pool by folate
Organism: Nocardia niigatensis NBRC 100131
11 reactions and 10 genes.
The model file names no subsystems; reactions are grouped by the subsystem or pathway that their identifiers have in BiGG, VMH, KEGG or MetaCyc, so a group may be only a fragment of its pathway.
The model names genes by KEGG entries, such as age:AA314_08926. These are probably homologs, not this organism's own genes.

reaction | equation | compartment | EC | gene rule | PMID
RXN-6321 | 5-Formyltetrahydrofolate + H+ → H2O + 5-10-Methenyltetrahydrofolate | cytosol | 2.1.2.10 | age:AA314_08926 | -
N2-Formyl-N1-(5-phospho-D-ribosyl)glycinamide formyltransferase | 2 H+ + Tetrahydrofolate + N-Formyl-GAR ⇌ 5-10-Methenyltetrahydrofolate + GAR + H2O | cytosol | 2.1.2.2 | ssan:NX02_14290 | -
5-Formiminotetrahydrofolate ammonia-lyase (cyclizing) | 5-Formiminotetrahydrofolate + 2 H+ ⇌ NH3 + 5-10-Methenyltetrahydrofolate | cytosol | 4.3.1.4 | lpil:LIP_0268 | -
Methenyltetrahydrofolate Cyclohydrolase | H+ + 10-Formyltetrahydrofolate ⇌ H2O + 5-10-Methenyltetrahydrofolate | cytosol | 3.5.4.9 | nsr:NS506_05176 | -
Methylenetetrahydrofolate Dehydrogenase (Nadp+) | NADPH + 5-10-Methenyltetrahydrofolate ⇌ NADP + 5-10-Methylenetetrahydrofolate | cytosol | 1.5.1.5 | nsr:NS506_05176 | -
5-Methyltetrahydrofolate:Nad+ Oxidoreductase | NADH + H+ + 5-10-Methylenetetrahydrofolate ⇌ NAD + 5-Methyltetrahydrofolate | cytosol | 1.5.1.20 | nod:FOH10_08345 or bbar:RHAL1_02630 | -
5,10-methylenetetrahydrofolate reductase (FADH)-(NADP) | NADPH + H+ + 5-10-Methylenetetrahydrofolate ⇌ NADP + 5-Methyltetrahydrofolate | cytosol | 1.5.1.20 | nod:FOH10_08345 or bbar:RHAL1_02630 | -
5-Formyltetrahydrofolate Cyclo-Ligase | ATP + 5-Formyltetrahydrofolate → ADP + Phosphate + 5-10-Methenyltetrahydrofolate | cytosol | 6.3.3.2 | lpil:LIP_0154 | -
5-Formyltetrahydrofolate:L-glutamate N-formiminotransferase | L-Glutamate + 5-Formyltetrahydrofolate → N-Formyl-L-glutamate + H+ + Tetrahydrofolate | cytosol | 2.1.2.5 | lpil:LIP_0268 | -
Formate--Tetrahydrofolate Ligase | ATP + Formate + Tetrahydrofolate ⇌ ADP + Phosphate + 10-Formyltetrahydrofolate | cytosol | 6.3.4.3 | asac:ATHSA_0965 | -
10-Formyltetrahydrofolate:L-methionyl-tRNA N-formyltransferase | L-Methionyl-tRNA + 10-Formyltetrahydrofolate ⇌ N-Formylmethionyl-tRNA + H+ + Tetrahydrofolate | cytosol | 2.1.2.9 | nsr:NS506_04130 or tmr:Tmar_0918 | -